# Microbial metabolism in diverse environments - Streptomyces nojiriensis (part 2 of 2)
KEGG pathway snf01120
Organism: Streptomyces nojiriensis (Prokaryotes > Bacteria > Actinomycetota > Streptomyces)
Derived from the reference map by orthology, which does not show that the pathway is active here.
Only part of this genome's gene assignments is listed here.

[Further reactions]
- D-Fructose 6-phosphate <=> D-Erythrose 4-phosphate. D-Fructose 6-phosphate + Orthophosphate <=> Acetyl phosphate + D-Erythrose 4-phosphate + H2O (R00761, EC 4.1.2.22). Catalysed by xylulose-5-phosphate/fructose-6-phosphate phosphoketolase: xpkA (JYK04_07364).
- D-Fructose 6-phosphate <=> D-Fructose 1,6-bisphosphate. Diphosphate + D-Fructose 6-phosphate <=> Orthophosphate + D-Fructose 1,6-bisphosphate (R00764, EC 2.7.1.90). Catalysed by ATP-dependent phosphofructokinase / diphosphate-dependent phosphofructokinase: pfkA2_1, pfp, pfkA2_2.
- D-Ribose 5-phosphate <=> 5-Phospho-alpha-D-ribose 1-diphosphate. ATP + D-Ribose 5-phosphate <=> AMP + 5-Phospho-alpha-D-ribose 1-diphosphate (R01049, EC 2.7.6.1). Catalysed by ribose-phosphate pyrophosphokinase: prs (JYK04_03695).
- Hydrogen sulfide + O-Acetyl-L-serine <=> Acetate + L-Cysteine. O-Acetyl-L-serine + Hydrogen sulfide <=> L-Cysteine + Acetate (R00897, EC 2.5.1.47). Catalysed by cysteine synthase: sbnA (JYK04_01472).
- L-Serine <=> 5,10-Methylenetetrahydromethanopterin. L-Serine + 5,6,7,8-Tetrahydromethanopterin <=> 5,10-Methylenetetrahydromethanopterin + Glycine + H2O (R09099, EC 2.1.2.1). Catalysed by glycine hydroxymethyltransferase: glyA_1, glyA_2, glyA_3, glyA2.
- 2-Phospho-D-glycerate <=> 3-Phospho-D-glycerate (R01518, EC 5.4.2.11). Catalysed by 2,3-bisphosphoglycerate-dependent phosphoglycerate mutase: gpmA (JYK04_04087).
- alpha-D-Glucose 6-phosphate <=> beta-D-Fructose 6-phosphate (R02740, EC 5.3.1.9). Catalysed by glucose-6-phosphate isomerase: pgi.
- Homogentisate <=> 4-Maleylacetoacetate. Homogentisate + Oxygen <=> 4-Maleylacetoacetate (R02519, EC 1.13.11.5). Catalysed by homogentisate 1,2-dioxygenase: hmgA (JYK04_02374).
- 2,5-Dihydroxybenzoate <=> Maleylpyruvate. 2,5-Dihydroxybenzoate + Oxygen <=> Maleylpyruvate (R02656, EC 1.13.11.4). Catalysed by gentisate 1,2-dioxygenase: sdgD (JYK04_01133).
- Maleylpyruvate <=> 3-Fumarylpyruvate (R03868, EC 5.2.1.4). Catalysed by maleylpyruvate isomerase: JYK04_02599.
- 4-Hydroxybenzoate <=> Phenol. 4-Hydroxybenzoate <=> Phenol + CO2 (R01238, EC 4.1.1.61). Catalysed by flavin prenyltransferase: ubiX (JYK04_04968).
- Formate <=> CO2. Formate + NAD+ <=> H+ + CO2 + NADH (R00519, EC 1.17.1.9). Catalysed by formate dehydrogenase subunit gamma: fdoI (JYK04_00937).
- 4-Hydroxybenzoate <=> 3,4-Dihydroxybenzoate. 4-Hydroxybenzoate + Oxygen + NADPH + H+ <=> 3,4-Dihydroxybenzoate + NADP+ + H2O (R01298, EC 1.14.13.2). Catalysed by p-hydroxybenzoate 3-monooxygenase: pobA (JYK04_00719).
- S-(Hydroxymethyl)glutathione <=> S-Formylglutathione. S-(Hydroxymethyl)glutathione + NAD+ <=> S-Formylglutathione + NADH + H+ (R06983, EC 1.1.1.284). Catalysed by S-(hydroxymethyl)glutathione dehydrogenase / alcohol dehydrogenase: JYK04_02366, adhB (JYK04_02992).
- 3-Hydroxybenzaldehyde <=> 3-Hydroxybenzoate. 3-Hydroxybenzaldehyde + NAD+ + H2O <=> 3-Hydroxybenzoate + NADH + H+ (R07667, EC 1.2.1.28). Catalysed by benzaldehyde dehydrogenase (NAD): xylC.
- 4-Hydroxybenzaldehyde <=> 4-Hydroxybenzoate. 4-Hydroxybenzaldehyde + NAD+ + H2O <=> 4-Hydroxybenzoate + NADH + H+ (R01293, EC 1.2.1.28). Catalysed by benzaldehyde dehydrogenase (NAD): xylC.
- D-Gluconic acid <=> 6-Phospho-D-gluconate. ATP + D-Gluconic acid <=> ADP + 6-Phospho-D-gluconate (R01737, EC 2.7.1.12). Catalysed by gluconokinase: JYK04_07802.
- L-Aspartate 4-semialdehyde <=> (2S,4S)-4-Hydroxy-2,3,4,5-tetrahydrodipicolinate. L-Aspartate 4-semialdehyde + Pyruvate <=> (2S,4S)-4-Hydroxy-2,3,4,5-tetrahydrodipicolinate + H2O (R10147, EC 4.3.3.7). Catalysed by 4-hydroxy-tetrahydrodipicolinate synthase: dapA_1 (JYK04_06140), dapA_2 (JYK04_07719).
- L-2,4-Diaminobutanoate <=> 1,3-Diaminopropane. L-2,4-Diaminobutanoate <=> 1,3-Diaminopropane + CO2 (R07650, EC 4.1.1.86). Catalysed by L-2,4-diaminobutyrate decarboxylase: ddc_1 (JYK04_02654), ddc_3.
- 3-Hydroxypimeloyl-CoA <=> 3-Oxopimeloyl-CoA. 3-Hydroxypimeloyl-CoA + NAD+ <=> 3-Oxopimeloyl-CoA + NADH + H+ (R05305, EC 1.1.1.35). Catalysed by 3-hydroxyacyl-CoA dehydrogenase / enoyl-CoA hydratase / 3-hydroxybutyryl-CoA epimerase: fadJ_2.
- 3-Oxopimeloyl-CoA <=> Glutaryl-CoA. 3-Oxopimeloyl-CoA + CoA <=> Glutaryl-CoA + Acetyl-CoA (R05586, EC 2.3.1.16). Catalysed by acetyl-CoA acyltransferase: fadA5_1, fadA5_2, pcaF, paaJ_2.
- Xanthine <=> Urate. Xanthine + NAD+ + H2O <=> Urate + NADH + H+ (R02103, EC 1.17.1.4). Catalysed by xanthine dehydrogenase YagR molybdenum-binding subunit: yagR (JYK04_07841); xanthine dehydrogenase YagS FAD-binding subunit: yagS_1 (JYK04_00485), yagS_2 (JYK04_07842); xanthine dehydrogenase small subunit: ndhF_1 (JYK04_00964); xanthine dehydrogenase large subunit: xdhA_1 (JYK04_00965); xanthine dehydrogenase YagT iron-sulfur-binding subunit: yagT (JYK04_07843).
- Urate <=> 5-Hydroxyisourate. Urate + Oxygen + H2O <=> 5-Hydroxyisourate + Hydrogen peroxide (R02106, EC 1.7.3.3). Catalysed by urate oxidase: uox_1 (JYK04_04550), uox_2 (JYK04_06648).
- 5-Hydroxyisourate <=> 5-Hydroxy-2-oxo-4-ureido-2,5-dihydro-1H-imidazole-5-carboxylate. 5-Hydroxyisourate + H2O <=> 5-Hydroxy-2-oxo-4-ureido-2,5-dihydro-1H-imidazole-5-carboxylate (R06601, EC 3.5.2.17). Catalysed by 5-hydroxyisourate hydrolase: hiuH (JYK04_06647).
- 5-Hydroxy-2-oxo-4-ureido-2,5-dihydro-1H-imidazole-5-carboxylate <=> (S)-Allantoin. 5-Hydroxy-2-oxo-4-ureido-2,5-dihydro-1H-imidazole-5-carboxylate <=> (S)-Allantoin + CO2 (R06604, EC 4.1.1.97). Catalysed by 2-oxo-4-hydroxy-4-carboxy-5-ureidoimidazoline decarboxylase: JYK04_05247, pucL (JYK04_06646).
- (S)-Allantoin <=> Allantoate. (S)-Allantoin + H2O <=> Allantoate (R02425, EC 3.5.2.5). Catalysed by allantoinase: allB (JYK04_06665).
- Allantoate <=> (S)-Ureidoglycolate + Urea. Allantoate + H2O <=> (S)-Ureidoglycolate + Urea (R02422, EC 3.5.3.4). Catalysed by allantoicase: alc (JYK04_06666).
- Urea <=> HCO3- + Ammonia. Urea + 2 H2O <=> HCO3- + 2 Ammonia (R13420, EC 3.5.1.5). Catalysed by urease subunit alpha: ureC_1 (JYK04_01908), ureC_2 (JYK04_05928), ureC_3 (JYK04_06961); urease subunit beta: ureB (JYK04_01909); urease subunit gamma: ureA_1 (JYK04_01910); urease subunit gamma/beta: ureA_2 (JYK04_05927), ureA_3 (JYK04_06960).
- Ammonia <=> L-Glutamine. ATP + L-Glutamate + Ammonia <=> ADP + Orthophosphate + L-Glutamine (R00253, EC 6.3.1.2). Catalysed by glutamine synthetase: ipuC (JYK04_02269), glnA_1 (JYK04_02871), glnB_1 (JYK04_02890), glnA_2 (JYK04_02940).
- 1,3,7-Trimethyluric acid <=> 3,6,8-Trimethylallantoin. 1,3,7-Trimethyluric acid + Oxygen + 2 H2O <=> 3,6,8-Trimethylallantoin + CO2 + Hydrogen peroxide (R07981, EC 1.7.3.3). Catalysed by urate oxidase: uox_1, uox_2.
- Acrylic acid <=> Acrylamide. Acrylic acid + Ammonia <=> Acrylamide + H2O (R05551, EC 3.5.1.4). Catalysed by amidase: nylA (JYK04_00178), amiB2 (JYK04_01149), amiC_1 (JYK04_01661), amiA2 (JYK04_07192), aam (JYK04_07463).
- O-Succinyl-L-homoserine + Hydrogen sulfide <=> L-Homocysteine + Succinate (R01288, EC 2.5.1.48). Catalysed by cystathionine gamma-synthase: metB (JYK04_05324).
- Anthranilate <=> Anthraniloyl-CoA. ATP + Anthranilate + CoA <=> AMP + Diphosphate + Anthraniloyl-CoA (R00982, EC 6.2.1.32). Catalysed by 2-aminobenzoate-CoA ligase: bclA_1 (JYK04_01136), bclA_2 (JYK04_06353).
- Anthraniloyl-CoA <=> 2-Amino-5-oxocyclohex-1-enecarbonyl-CoA. Anthraniloyl-CoA + Oxygen + 2 NADH + 2 H+ <=> 2-Amino-5-oxocyclohex-1-enecarbonyl-CoA + H2O + 2 NAD+ (R03998, EC 1.14.13.40). Catalysed by anthraniloyl-CoA monooxygenase: sdgC_1 (JYK04_01135), sdgC_2 (JYK04_06347).
- Anthraniloyl-CoA <=> 2-Amino-5-oxocyclohex-1-enecarbonyl-CoA. Anthraniloyl-CoA + Oxygen + 2 NADPH + 2 H+ <=> 2-Amino-5-oxocyclohex-1-enecarbonyl-CoA + H2O + 2 NADP+ (R03999, EC 1.14.13.40). Catalysed by anthraniloyl-CoA monooxygenase: sdgC_1, sdgC_2.
- Thiosulfate <=> Sulfite. Thiosulfate + Cyanide ion <=> Sulfite + Thiocyanate (R01931, EC 2.8.1.1). Catalysed by thiosulfate/3-mercaptopyruvate sulfurtransferase: JYK04_04113, sseA (JYK04_05673), sseB (JYK04_06269).
- D-Glucose 1-phosphate <=> UDP-glucose. UTP + D-Glucose 1-phosphate <=> Diphosphate + UDP-glucose (R00289, EC 2.7.7.9). Catalysed by UTP--glucose-1-phosphate uridylyltransferase: gtaB_1 (JYK04_01853), gtaB_2 (JYK04_03748).
- UDP-glucose <=> UDP-glucuronate. UDP-glucose + H2O + 2 NAD+ <=> UDP-glucuronate + 2 NADH + 2 H+ (R00286, EC 1.1.1.22). Catalysed by UDPglucose 6-dehydrogenase: rkpK_1 (JYK04_00235), rkpK_2 (JYK04_03628).
- O-Phospho-L-serine <=> L-Serine. O-Phospho-L-serine + H2O <=> L-Serine + Orthophosphate (R00582, EC 3.1.3.3). Catalysed by phosphoserine phosphatase: JYK04_02478, JYK04_04359.
- (R)-Lactate <=> Pyruvate. (R)-Lactate + NAD+ <=> Pyruvate + NADH + H+ (R00704, EC 1.1.1.28). Catalysed by D-lactate dehydrogenase: ldhA (JYK04_02803).
- Ethanol <=> Acetaldehyde. Ethanol + NADP+ <=> Acetaldehyde + NADPH + H+ (R00746, EC 1.1.1.2). Catalysed by alcohol dehydrogenase (NADP+): adhc1 (JYK04_05319).
- Ethanol <=> Acetaldehyde. Ethanol + NAD+ <=> Acetaldehyde + NADH + H+ (R00754, EC 1.1.1.1). Catalysed by S-(hydroxymethyl)glutathione dehydrogenase / alcohol dehydrogenase: JYK04_02366, adhB; alcohol dehydrogenase, propanol-preferring: adhT (JYK04_01130).
- D-Fructose 1-phosphate <=> Glycerone phosphate. D-Fructose 1-phosphate <=> Glycerone phosphate + D-Glyceraldehyde (R02568, EC 4.1.2.13). Catalysed by fructose-bisphosphate aldolase, class II: fba_1, fba_2.
- alpha-D-Glucose <=> beta-D-Glucose (R01602, EC 5.1.3.3). Catalysed by aldose 1-epimerase: yphB (JYK04_04670), mro (JYK04_07117).
- beta-D-Glucose <=> D-Glucono-1,5-lactone. beta-D-Glucose + NAD+ <=> D-Glucono-1,5-lactone + NADH + H+ (R01520, EC 1.1.1.47). Catalysed by glucose 1-dehydrogenase: gdhI (JYK04_07421).
- D-Glucono-1,5-lactone <=> D-Gluconic acid. D-Glucono-1,5-lactone + H2O <=> D-Gluconic acid (R01519, EC 3.1.1.17). Catalysed by gluconolactonase: gnl (JYK04_04278).
- beta-D-Glucose <=> D-Glucono-1,5-lactone. beta-D-Glucose + NADP+ <=> D-Glucono-1,5-lactone + NADPH + H+ (R01521, EC 1.1.1.47). Catalysed by glucose 1-dehydrogenase: gdhI.
- beta-D-Glucose <=> beta-D-Glucose 6-phosphate. ATP + beta-D-Glucose <=> ADP + beta-D-Glucose 6-phosphate (R01600, EC 2.7.1.2). Catalysed by glucokinase: glkA_1 (JYK04_02811), glkA_2 (JYK04_04030), glkA_3 (JYK04_06187), glkA_4 (JYK04_06692).
- beta-D-Glucose <=> beta-D-Glucose 6-phosphate. Polyphosphate + beta-D-Glucose <=> Polyphosphate + beta-D-Glucose 6-phosphate (R02187, EC 2.7.1.63). Catalysed by polyphosphate glucokinase: ppgK (JYK04_05429).
- alpha-D-Glucose <=> alpha-D-Glucose 6-phosphate. ATP + alpha-D-Glucose <=> ADP + alpha-D-Glucose 6-phosphate (R01786, EC 2.7.1.2). Catalysed by glucokinase: glkA_1, glkA_2, glkA_3, glkA_4.
- alpha-D-Glucose <=> alpha-D-Glucose 6-phosphate. Polyphosphate + alpha-D-Glucose <=> Polyphosphate + alpha-D-Glucose 6-phosphate (R02189, EC 2.7.1.63). Catalysed by polyphosphate glucokinase: ppgK.
- Butanoyl-CoA <=> Crotonoyl-CoA. Butanoyl-CoA + NAD+ <=> Crotonoyl-CoA + NADH + H+ (R01171, EC 1.3.1.44). Catalysed by enoyl-[acyl-carrier protein] reductase / trans-2-enoyl-CoA reductase (NAD+): fabV (JYK04_00518).
- Butanoyl-CoA <=> Crotonoyl-CoA. Butanoyl-CoA + NADP+ <=> Crotonoyl-CoA + NADPH + H+ (R09738, EC 1.3.1.86). Catalysed by crotonyl-CoA reductase: ccrA2_1 (JYK04_06750).
- myo-Inositol <=> 2,4,6/3,5-Pentahydroxycyclohexanone. myo-Inositol + NAD+ <=> 2,4,6/3,5-Pentahydroxycyclohexanone + NADH + H+ (R01183, EC 1.1.1.18). Catalysed by myo-inositol 2-dehydrogenase / D-chiro-inositol 1-dehydrogenase: iolG_1 (JYK04_03360), iolG_3 (JYK04_06688).
- 2,4,6/3,5-Pentahydroxycyclohexanone <=> 3D-3,5/4-Trihydroxycyclohexane-1,2-dione. 2,4,6/3,5-Pentahydroxycyclohexanone <=> 3D-3,5/4-Trihydroxycyclohexane-1,2-dione + H2O (R02782, EC 4.2.1.44). Catalysed by inosose dehydratase: iolE (JYK04_03359).
- 3D-3,5/4-Trihydroxycyclohexane-1,2-dione <=> 5-Deoxy-D-glucuronate. 3D-3,5/4-Trihydroxycyclohexane-1,2-dione + H2O <=> 5-Deoxy-D-glucuronate (R08603, EC 3.7.1.22). Catalysed by 3D-(3,5/4)-trihydroxycyclohexane-1,2-dione acylhydrolase (decyclizing): iolD (JYK04_03356).
- 5-Deoxy-D-glucuronate <=> 2-Deoxy-5-keto-D-gluconic acid (R08503, EC 5.3.1.30). Catalysed by 5-deoxy-glucuronate isomerase: iolB (JYK04_03357).
- 2-Deoxy-5-keto-D-gluconic acid <=> 2-Deoxy-5-keto-D-gluconic acid 6-phosphate. 2-Deoxy-5-keto-D-gluconic acid + ATP <=> 2-Deoxy-5-keto-D-gluconic acid 6-phosphate + ADP (R05661, EC 2.7.1.92). Catalysed by 5-dehydro-2-deoxygluconokinase: iolC (JYK04_03358).
- Benzoyl phosphate <=> Benzoate. Benzoyl phosphate + H2O <=> Benzoate + Orthophosphate (R01421, EC 3.6.1.7). Catalysed by acylphosphatase: acyP (JYK04_05981).
- Cholesterol <=> Cholest-4-en-3-one. Cholesterol + Oxygen <=> Cholest-4-en-3-one + Hydrogen peroxide (R01459, EC 1.1.3.6). Catalysed by cholesterol oxidase: choA (JYK04_02817), choD (JYK04_05179), choB (JYK04_07793).
- Cholest-4-en-3-one <=> Delta4-Dafachronic acid. Cholest-4-en-3-one + 6 Reduced ferredoxin + 6 H+ + 3 Oxygen <=> Delta4-Dafachronic acid + 6 Oxidized ferredoxin + 4 H2O (R11357, EC 1.14.15.29). Catalysed by cholest-4-en-3-one 26-monooxygenase: JYK04_03039.
- Delta4-Dafachronic acid <=> (25S)-3-Oxocholest-4-en-26-oyl-CoA. ATP + Delta4-Dafachronic acid + CoA <=> AMP + Diphosphate + (25S)-3-Oxocholest-4-en-26-oyl-CoA (R10770, EC 6.2.1.42). Catalysed by 3-oxocholest-4-en-26-oate---CoA ligase: JYK04_01256.
- (25S)-3-Oxocholest-4-en-26-oyl-CoA <=> 3-Oxocholest-4,24-dien-26-oyl-CoA. (25S)-3-Oxocholest-4-en-26-oyl-CoA + Acceptor <=> 3-Oxocholest-4,24-dien-26-oyl-CoA + Reduced acceptor (R13463, EC 1.3.99.-). Catalysed by 3-oxocholest-4-en-26-oyl-CoA dehydrogenase beta subunit: JYK04_04465.
- (25R)-3-Oxocholest-4-en-26-oate <=> (25R)-3-Oxocholest-4-en-26-oyl-CoA. (25R)-3-Oxocholest-4-en-26-oate + ATP + CoA <=> (25R)-3-Oxocholest-4-en-26-oyl-CoA + AMP + Diphosphate (R13461, EC 6.2.1.42). Catalysed by 3-oxocholest-4-en-26-oate---CoA ligase: JYK04_01256.
- Pyridoxine <=> Pyridoxal. Pyridoxine + NADP+ <=> Pyridoxal + NADPH + H+ (R01708, EC 1.1.1.65). Catalysed by pyridoxine 4-dehydrogenase: pdxI_1 (JYK04_00635), pdxI_2 (JYK04_01082), pdxI_3 (JYK04_04597).
- Pyridoxamine <=> Pyridoxal. Pyridoxamine + H2O + Oxygen <=> Pyridoxal + Ammonia + Hydrogen peroxide (R01710, EC 1.4.3.5). Catalysed by pyridoxamine 5'-phosphate oxidase: pdxH_1 (JYK04_03892), pdxH_2 (JYK04_03933), pdxH_3 (JYK04_07591).
- Pyridoxine <=> Pyridoxal. Pyridoxine + Oxygen <=> Pyridoxal + Hydrogen peroxide (R01711, EC 1.4.3.5). Catalysed by pyridoxamine 5'-phosphate oxidase: pdxH_1, pdxH_2, pdxH_3.
- L-Homoserine <=> O-Phospho-L-homoserine. ATP + L-Homoserine <=> ADP + O-Phospho-L-homoserine (R01771, EC 2.7.1.39). Catalysed by homoserine kinase: thrB_2 (JYK04_05737).
- O-Phospho-L-homoserine <=> L-Threonine. O-Phospho-L-homoserine + H2O <=> L-Threonine + Orthophosphate (R01466, EC 4.2.3.1). Catalysed by threonine synthase: thrC_1 (JYK04_04024), thrC_2 (JYK04_05451), thrC_3 (JYK04_05736).
- L-Threonine <=> Glycine. L-Threonine <=> Glycine + Acetaldehyde (R00751, EC 4.1.2.48). Catalysed by threonine aldolase: ltaE_1 (JYK04_01502), ltaE_2 (JYK04_01536).
- L-Homoserine <=> L-Aspartate 4-semialdehyde. L-Homoserine + NAD+ <=> L-Aspartate 4-semialdehyde + NADH + H+ (R01773, EC 1.1.1.3). Catalysed by homoserine dehydrogenase: hom (JYK04_05735).
- L-Homoserine <=> L-Aspartate 4-semialdehyde. L-Homoserine + NADP+ <=> L-Aspartate 4-semialdehyde + NADPH + H+ (R01775, EC 1.1.1.3). Catalysed by homoserine dehydrogenase: hom.
- Androstenedione <=> Androsta-1,4-diene-3,17-dione. Androstenedione + Acceptor <=> Androsta-1,4-diene-3,17-dione + Reduced acceptor (R09884, EC 1.3.99.4). Catalysed by 3-oxosteroid 1-dehydrogenase: kstD (JYK04_01244).
- Links 3-Hydroxy-5,9,17-trioxo-4,5:9,10-disecoandrosta-1(10),2-dien-4-oate and 3-[(3aS,4S,7aS)-7a-Methyl-1,5-dioxo-octahydro-1H-inden-4-yl]propanoate. 3-Hydroxy-5,9,17-trioxo-4,5:9,10-disecoandrosta-1(10),2-dien-4-oate + H2O <=> 3-[(3aS,4S,7aS)-7a-Methyl-1,5-dioxo-octahydro-1H-inden-4-yl]propanoate + (2Z,4Z)-2-Hydroxyhexa-2,4-dienoate (R09883, EC 3.7.1.17). Catalysed by 4,5:9,10-diseco-3-hydroxy-5,9,17-trioxoandrosta-1(10),2-diene-4-oate hydrolase: hsaD (JYK04_02662).
- 3-[(3aS,4S,7aS)-7a-Methyl-1,5-dioxo-octahydro-1H-inden-4-yl]propanoate <=> 3-[(3aS,4S,7aS)-7a-Methyl-1,5-dioxo-octahydro-1H-inden-4-yl]propanoyl-CoA. ATP + 3-[(3aS,4S,7aS)-7a-Methyl-1,5-dioxo-octahydro-1H-inden-4-yl]propanoate + CoA <=> AMP + Diphosphate + 3-[(3aS,4S,7aS)-7a-Methyl-1,5-dioxo-octahydro-1H-inden-4-yl]propanoyl-CoA (R10769, EC 6.2.1.41). Catalysed by HIP---CoA ligase: fadD3 (JYK04_03879).
- 3-[(3aS,4S,7aS)-7a-Methyl-1,5-dioxo-octahydro-1H-inden-4-yl]propanoyl-CoA <=> 3-[(3aS,4S,5R,7aS)-5-Hydroxy-7a-methyl-1-oxooctahydro-1H-inden-4-yl]propanoyl-CoA (R13475, EC 1.1.-.-). Catalysed by hydroxylacyl dehydrogenase: fabG2 (JYK04_02677).
- Pectate <=> 4-(4-Deoxy-alpha-D-gluc-4-enuronosyl)-D-galacturonate. Pectate <=> 4-(4-Deoxy-alpha-D-gluc-4-enuronosyl)-D-galacturonate + Pectate (R02361, EC 4.2.2.2). Catalysed by pectate lyase: pel (JYK04_07302).
- epsilon-Caprolactone <=> 6-Hydroxyhexanoic acid. epsilon-Caprolactone + H2O <=> 6-Hydroxyhexanoic acid (R03751, EC 3.1.1.17). Catalysed by gluconolactonase: gnl.
- N-Succinyl-LL-2,6-diaminoheptanedioate <=> LL-2,6-Diaminoheptanedioate. N-Succinyl-LL-2,6-diaminoheptanedioate + H2O <=> Succinate + LL-2,6-Diaminoheptanedioate (R02734, EC 3.5.1.18). Catalysed by succinyl-diaminopimelate desuccinylase: dapE_3 (JYK04_05492).
- LL-2,6-Diaminoheptanedioate <=> meso-2,6-Diaminoheptanedioate (R02735, EC 5.1.1.7). Catalysed by diaminopimelate epimerase: dapF (JYK04_06197).
- meso-2,6-Diaminoheptanedioate <=> L-Lysine. meso-2,6-Diaminoheptanedioate <=> L-Lysine + CO2 (R00451, EC 4.1.1.20). Catalysed by diaminopimelate decarboxylase: lysA_2 (JYK04_01408), lysA_4 (JYK04_05734).
- D-Allose 6-phosphate <=> D-Allulose 6-phosphate (R09030, EC 5.3.1.6). Catalysed by ribose 5-phosphate isomerase B: rpiB_1, rpiB_2.
- 3-Hydroxy-3-(4-methylpent-3-en-1-yl)glutaryl-CoA <=> 7-Methyl-3-oxo-6-octenoyl-CoA. 3-Hydroxy-3-(4-methylpent-3-en-1-yl)glutaryl-CoA <=> 7-Methyl-3-oxo-6-octenoyl-CoA + Acetate (R08090, EC 4.1.3.4). Catalysed by hydroxymethylglutaryl-CoA lyase: yngG (JYK04_03390).
- 7-Methyl-3-oxo-6-octenoyl-CoA <=> 5-Methylhex-4-enoyl-CoA + Acetyl-CoA. 7-Methyl-3-oxo-6-octenoyl-CoA + CoA <=> 5-Methylhex-4-enoyl-CoA + Acetyl-CoA (R08091, EC 2.3.1.16). Catalysed by acetyl-CoA acyltransferase: fadA5_1, fadA5_2, pcaF, paaJ_2.
- (2E)-5-Methylhexa-2,4-dienoyl-CoA <=> 3-Hydroxy-5-methylhex-4-enoyl-CoA. (2E)-5-Methylhexa-2,4-dienoyl-CoA + H2O <=> 3-Hydroxy-5-methylhex-4-enoyl-CoA (R08093, EC 4.2.1.17). Catalysed by enoyl-CoA hydratase: echA8_3, echA8_5; 3-hydroxyacyl-CoA dehydrogenase / enoyl-CoA hydratase / 3-hydroxybutyryl-CoA epimerase: fadJ_2.
- 3-Hydroxy-5-methylhex-4-enoyl-CoA <=> 5-Methyl-3-oxo-4-hexenoyl-CoA. 3-Hydroxy-5-methylhex-4-enoyl-CoA + NAD+ <=> 5-Methyl-3-oxo-4-hexenoyl-CoA + NADH + H+ (R08094, EC 1.1.1.35). Catalysed by 3-hydroxyacyl-CoA dehydrogenase / enoyl-CoA hydratase / 3-hydroxybutyryl-CoA epimerase: fadJ_2.
- 5-Methyl-3-oxo-4-hexenoyl-CoA <=> 3-Methylcrotonyl-CoA. 5-Methyl-3-oxo-4-hexenoyl-CoA + CoA <=> 3-Methylcrotonyl-CoA + Acetyl-CoA (R08095, EC 2.3.1.16). Catalysed by acetyl-CoA acyltransferase: fadA5_1, fadA5_2, pcaF, paaJ_2.
- 4-Hydroxyphenylglyoxylate <=> 4-Hydroxybenzaldehyde. 4-Hydroxyphenylglyoxylate <=> 4-Hydroxybenzaldehyde + CO2 (R02672, EC 4.1.1.7). Catalysed by benzoylformate decarboxylase: mdlC (JYK04_02117).
- O-Phospho-L-serine <=> 3-Phosphonooxypyruvate. O-Phospho-L-serine + 2-Oxoglutarate <=> 3-Phosphonooxypyruvate + L-Glutamate (R04173, EC 2.6.1.52). Catalysed by phosphoserine aminotransferase: serC (JYK04_03946).
- 2,3,4,5-Tetrahydrodipicolinate <=> (2S,4S)-4-Hydroxy-2,3,4,5-tetrahydrodipicolinate. 2,3,4,5-Tetrahydrodipicolinate + NAD+ + H2O <=> (2S,4S)-4-Hydroxy-2,3,4,5-tetrahydrodipicolinate + NADH + H+ (R04198, EC 1.17.1.8). Catalysed by 4-hydroxy-tetrahydrodipicolinate reductase: dapB (JYK04_06135).
- 2,3,4,5-Tetrahydrodipicolinate <=> (2S,4S)-4-Hydroxy-2,3,4,5-tetrahydrodipicolinate. 2,3,4,5-Tetrahydrodipicolinate + NADP+ + H2O <=> (2S,4S)-4-Hydroxy-2,3,4,5-tetrahydrodipicolinate + NADPH + H+ (R04199, EC 1.17.1.8). Catalysed by 4-hydroxy-tetrahydrodipicolinate reductase: dapB.
- Protoanemonin <=> cis-Acetylacrylate. Protoanemonin + H2O <=> cis-Acetylacrylate (R05510, EC 3.1.1.45). Catalysed by carboxymethylenebutenolidase: JYK04_08216.
- 2,3,4,5-Tetrahydrodipicolinate <=> N-Succinyl-2-L-amino-6-oxoheptanedioate. Succinyl-CoA + 2,3,4,5-Tetrahydrodipicolinate + H2O <=> CoA + N-Succinyl-2-L-amino-6-oxoheptanedioate (R04365, EC 2.3.1.117). Catalysed by 2,3,4,5-tetrahydropyridine-2,6-dicarboxylate N-succinyltransferase: dapD (JYK04_02554).
- N-Succinyl-LL-2,6-diaminoheptanedioate <=> N-Succinyl-2-L-amino-6-oxoheptanedioate. N-Succinyl-LL-2,6-diaminoheptanedioate + 2-Oxoglutarate <=> N-Succinyl-2-L-amino-6-oxoheptanedioate + L-Glutamate (R04475, EC 2.6.1.17). Catalysed by acetylornithine/N-succinyldiaminopimelate aminotransferase: argD_1 (JYK04_02241); N-succinyldiaminopimelate aminotransferase: dapC (JYK04_04666).
- cis-4-Carboxymethylenebut-2-en-4-olide <=> 2-Maleylacetate. cis-4-Carboxymethylenebut-2-en-4-olide + H2O <=> 2-Maleylacetate (R03893, EC 3.1.1.45). Catalysed by carboxymethylenebutenolidase: JYK04_08216.
- 1,2-Dichloroethane <=> 2-Chloroethanol. 1,2-Dichloroethane + H2O <=> 2-Chloroethanol + Hydrochloric acid (R05284, EC 3.8.1.5). Catalysed by haloalkane dehalogenase: dhaAF (JYK04_06398).
- Chloroacetaldehyde <=> Chloroacetic acid. Chloroacetaldehyde + NAD+ + H2O <=> Chloroacetic acid + NADH + H+ (R05286, EC 1.2.1.3). Catalysed by aldehyde dehydrogenase (NAD+): ald_1, ald_2, geoB, yfmT, aldA.
- trans-1,3-Dichloropropene <=> trans-3-Chloro-2-propene-1-ol. trans-1,3-Dichloropropene + H2O <=> trans-3-Chloro-2-propene-1-ol + Hydrochloric acid (R05367, EC 3.8.1.5). Catalysed by haloalkane dehalogenase: dhaAF.
- trans-3-Chloro-2-propene-1-ol <=> trans-3-Chloroallyl aldehyde. trans-3-Chloro-2-propene-1-ol + NAD+ <=> trans-3-Chloroallyl aldehyde + NADH + H+ (R05233, EC 1.1.1.1). Catalysed by S-(hydroxymethyl)glutathione dehydrogenase / alcohol dehydrogenase: JYK04_02366, adhB; alcohol dehydrogenase, propanol-preferring: adhT.
- trans-3-Chloroallyl aldehyde <=> trans-3-Chloroacrylic acid. trans-3-Chloroallyl aldehyde + H2O <=> trans-3-Chloroacrylic acid + 2 H+ (R05237, EC 1.2.1.3). Catalysed by aldehyde dehydrogenase (NAD+): ald_1, ald_2, geoB, yfmT, aldA.
- cis-1,3-Dichloropropene <=> cis-3-Chloro-2-propene-1-ol. cis-1,3-Dichloropropene + H2O <=> cis-3-Chloro-2-propene-1-ol + Hydrochloric acid (R05368, EC 3.8.1.5). Catalysed by haloalkane dehalogenase: dhaAF.
- cis-3-Chloro-2-propene-1-ol <=> cis-3-Chloroallyl aldehyde. cis-3-Chloro-2-propene-1-ol + NAD+ <=> cis-3-Chloroallyl aldehyde + NADH + H+ (R05234, EC 1.1.1.1). Catalysed by S-(hydroxymethyl)glutathione dehydrogenase / alcohol dehydrogenase: JYK04_02366, adhB; alcohol dehydrogenase, propanol-preferring: adhT.
- cis-3-Chloroallyl aldehyde <=> cis-3-Chloroacrylic acid. cis-3-Chloroallyl aldehyde + H2O <=> cis-3-Chloroacrylic acid + 2 H+ (R05238, EC 1.2.1.3). Catalysed by aldehyde dehydrogenase (NAD+): ald_1, ald_2, geoB, yfmT, aldA.
- 1,3,4,6-Tetrachloro-1,4-cyclohexadiene <=> 2,4,5-Trichloro-2,5-cyclohexadiene-1-ol. 1,3,4,6-Tetrachloro-1,4-cyclohexadiene + H2O <=> 2,4,5-Trichloro-2,5-cyclohexadiene-1-ol + Hydrochloric acid (R05369, EC 3.8.1.5). Catalysed by haloalkane dehalogenase: dhaAF.
- 2,4,5-Trichloro-2,5-cyclohexadiene-1-ol <=> 2,5-Dichloro-2,5-cyclohexadiene-1,4-diol. 2,4,5-Trichloro-2,5-cyclohexadiene-1-ol + H2O <=> 2,5-Dichloro-2,5-cyclohexadiene-1,4-diol + Hydrochloric acid (R05370, EC 3.8.1.5). Catalysed by haloalkane dehalogenase: dhaAF.
- Phenylacetaldehyde <=> Phenylacetic acid. Phenylacetaldehyde + NAD+ + H2O <=> Phenylacetic acid + NADH + H+ (R02536, EC 1.2.1.39). Catalysed by phenylacetaldehyde dehydrogenase: puuC (JYK04_02102).
- Benzoylacetyl-CoA <=> Benzoyl-CoA. Benzoylacetyl-CoA + CoA <=> Benzoyl-CoA + Acetyl-CoA (R05506, EC 2.3.1.16). Catalysed by acetyl-CoA acyltransferase: fadA5_1, fadA5_2, pcaF, paaJ_2.
- Phenylpropanoate <=> cis-3-(Carboxy-ethyl)-3,5-cyclo-hexadiene-1,2-diol. Phenylpropanoate + Oxygen + NADH + H+ <=> cis-3-(Carboxy-ethyl)-3,5-cyclo-hexadiene-1,2-diol + NAD+ (R06782, EC 1.14.12.19). Catalysed by 3-phenylpropionate/trans-cinnamate dioxygenase ferredoxin reductase component: cmtAa, thcD_1; 3-phenylpropionate/trans-cinnamate dioxygenase ferredoxin component: hcaC.
- cis-2-Chloro-4-carboxymethylenebut-2-en-1,4-olide <=> 2-Chloromaleylacetate. cis-2-Chloro-4-carboxymethylenebut-2-en-1,4-olide + H2O <=> 2-Chloromaleylacetate (R05511, EC 3.1.1.45). Catalysed by carboxymethylenebutenolidase: JYK04_08216.
- trans-4-Carboxymethylenebut-2-en-4-olide <=> 2-Maleylacetate. trans-4-Carboxymethylenebut-2-en-4-olide + H2O <=> 2-Maleylacetate (R06838, EC 3.1.1.45). Catalysed by carboxymethylenebutenolidase: JYK04_08216.
- 2,5-Dichloro-carboxymethylenebut-2-en-4-olide <=> 2,5-Dichloro-4-oxohex-2-enedioate. 2,5-Dichloro-carboxymethylenebut-2-en-4-olide + H2O <=> 2,5-Dichloro-4-oxohex-2-enedioate (R06835, EC 3.1.1.45). Catalysed by carboxymethylenebutenolidase: JYK04_08216.
- 1-Hydroxymethylnaphthalene <=> 1-Naphthaldehyde. 1-Hydroxymethylnaphthalene + NAD+ <=> 1-Naphthaldehyde + NADH + H+ (R06917, EC 1.1.1.1). Catalysed by S-(hydroxymethyl)glutathione dehydrogenase / alcohol dehydrogenase: JYK04_02366, adhB; alcohol dehydrogenase, propanol-preferring: adhT.
- (2-Naphthyl)methanol <=> 2-Naphthaldehyde. (2-Naphthyl)methanol + NAD+ <=> 2-Naphthaldehyde + NADH + H+ (R06927, EC 1.1.1.1). Catalysed by S-(hydroxymethyl)glutathione dehydrogenase / alcohol dehydrogenase: JYK04_02366, adhB; alcohol dehydrogenase, propanol-preferring: adhT.
- 2-Phenylacetamide <=> Phenylacetic acid. 2-Phenylacetamide + H2O <=> Phenylacetic acid + Ammonia (R02540, EC 3.5.1.4). Catalysed by amidase: nylA, amiB2, amiC_1, amiA2, aam.
- Phenylacetonitrile <=> Phenylacetic acid. Phenylacetonitrile + 2 H2O <=> Phenylacetic acid + Ammonia (R07855, EC 3.5.5.1). Catalysed by nitrilase: nitA (JYK04_01134).
- alpha-Oxo-benzeneacetic acid <=> Benzaldehyde. alpha-Oxo-benzeneacetic acid <=> Benzaldehyde + CO2 (R01764, EC 4.1.1.7). Catalysed by benzoylformate decarboxylase: mdlC.
- beta-1,2,3,4,5,6-Hexachlorocyclohexane <=> beta-2,3,4,5,6-Pentachlorocyclohexanol. beta-1,2,3,4,5,6-Hexachlorocyclohexane + H2O <=> beta-2,3,4,5,6-Pentachlorocyclohexanol + Hydrochloric acid (R07669, EC 3.8.1.5). Catalysed by haloalkane dehalogenase: dhaAF.
- beta-2,3,4,5,6-Pentachlorocyclohexanol <=> beta-2,3,5,6-Tetrachloro-1,4-cyclohexanediol. beta-2,3,4,5,6-Pentachlorocyclohexanol + H2O <=> beta-2,3,5,6-Tetrachloro-1,4-cyclohexanediol + Hydrochloric acid (R07670, EC 3.8.1.5). Catalysed by haloalkane dehalogenase: dhaAF.
- Benzonitrile <=> Benzoate. Benzonitrile + 2 H2O <=> Benzoate + Ammonia (R05591, EC 3.5.5.1). Catalysed by nitrilase: nitA.
- Benzamide <=> Benzoate. Benzamide + H2O <=> Benzoate + Ammonia (R05590, EC 3.5.1.4). Catalysed by amidase: nylA, amiB2, amiC_1, amiA2, aam.
- Trinitrotoluene <=> 4-Hydroxylamino-2,6-dinitrotoluene. Trinitrotoluene + 2 NADPH + 2 H+ <=> 4-Hydroxylamino-2,6-dinitrotoluene + 2 NADP+ + H2O (R08014, EC 1.-.-.-). Catalysed by N-ethylmaleimide reductase: nemA_1 (JYK04_03849), nemA_2 (JYK04_07514).
- 2,4-Diamino-6-nitrotoluene <=> 2,4-Diamino-6-hydroxylaminotoluene (R08034, EC 1.12.99.6). Catalysed by hydrogenase large subunit: JYK04_06595; hydrogenase small subunit: JYK04_06594.
- Trinitrotoluene <=> 4-Hydroxylamino-2,6-dinitrotoluene. Trinitrotoluene + 2 NADH + 2 H+ <=> 4-Hydroxylamino-2,6-dinitrotoluene + 2 NAD+ + H2O (R08017, EC 1.-.-.-). Catalysed by N-ethylmaleimide reductase: nemA_1, nemA_2.
- Trinitrotoluene <=> 2-Hydroxylamino-4,6-dinitrotoluene. Trinitrotoluene + 2 NADH + 2 H+ <=> 2-Hydroxylamino-4,6-dinitrotoluene + 2 NAD+ + H2O (R08042, EC 1.-.-.-). Catalysed by N-ethylmaleimide reductase: nemA_1, nemA_2.
- 5-Fluoromuconolactone <=> 2-Maleylacetate. 5-Fluoromuconolactone + H2O <=> 2-Maleylacetate + Hydrofluoric acid (R08120, EC 3.1.1.45). Catalysed by carboxymethylenebutenolidase: JYK04_08216.
- 4-Fluoromuconolactone <=> 2-Maleylacetate. 4-Fluoromuconolactone + H2O <=> 2-Maleylacetate + Hydrofluoric acid (R08121, EC 3.1.1.45). Catalysed by carboxymethylenebutenolidase: JYK04_08216.
- 2,3,5-Trichlorodienelactone <=> 2,3,5-Trichloromaleylacetate. 2,3,5-Trichlorodienelactone + H2O <=> 2,3,5-Trichloromaleylacetate (R09136, EC 3.1.1.45). Catalysed by carboxymethylenebutenolidase: JYK04_08216.
- 3-Chloro-2-methyldienelactone <=> 3-Chloro-2-methylmaleylacetate. 3-Chloro-2-methyldienelactone + H2O <=> 3-Chloro-2-methylmaleylacetate (R09220, EC 3.1.1.45). Catalysed by carboxymethylenebutenolidase: JYK04_08216.
- 2-Chloro-5-methyl-cis-dienelactone <=> 2-Chloro-5-methylmaleylacetate. 2-Chloro-5-methyl-cis-dienelactone + H2O <=> 2-Chloro-5-methylmaleylacetate (R09222, EC 3.1.1.45). Catalysed by carboxymethylenebutenolidase: JYK04_08216.
- Cholesterol <=> Cholest-4-en-3-one. Cholesterol + NAD+ <=> Cholest-4-en-3-one + NADH + H+ (R09920, EC 1.1.1.145, 5.3.3.1). Catalysed by 3beta-hydroxy-Delta5-steroid dehydrogenase / steroid Delta-isomerase: auaH_3 (JYK04_07456).
- 1D-chiro-Inositol <=> 1-Keto-D-chiro-inositol. 1D-chiro-Inositol + NAD+ <=> 1-Keto-D-chiro-inositol + NADH + H+ (R09951, EC 1.1.1.369). Catalysed by myo-inositol 2-dehydrogenase / D-chiro-inositol 1-dehydrogenase: iolG_1, iolG_3.
- Methanesulfonic acid <=> Sulfite. Methanesulfonic acid + Reduced FMN + Oxygen <=> FMN + Sulfite + H2O + Formaldehyde (R10206, EC 1.14.14.34, 1.14.14.5). Catalysed by FMN reductase: msuE (JYK04_00190), JYK04_04773, ssuE (JYK04_06324).
- 2-Aminoethylphosphonate <=> Phosphonoacetaldehyde. 2-Aminoethylphosphonate + Oxygen + H2O <=> Phosphonoacetaldehyde + Ammonia + Hydrogen peroxide (R13389, EC 1.5.3.27). Catalysed by 2-(methylaminoethyl)phosphonate oxidase: dadA_1 (JYK04_03466).
- 3,24-Dioxocholest-4-en-26-oyl-CoA <=> 3-Oxochol-4-en-24-oyl-CoA. 3,24-Dioxocholest-4-en-26-oyl-CoA + CoA <=> 3-Oxochol-4-en-24-oyl-CoA + Propanoyl-CoA (R13467, EC 2.3.1.16). Catalysed by acetyl-CoA acyltransferase: fadA5_1, fadA5_2, pcaF, paaJ_2.
- 3,22-Dioxochol-4-en-24-oyl-CoA <=> 3-Oxopregnene-20-carboxyl-CoA. 3,22-Dioxochol-4-en-24-oyl-CoA + CoA <=> 3-Oxopregnene-20-carboxyl-CoA + Acetyl-CoA (R13471, EC 2.3.1.16). Catalysed by acetyl-CoA acyltransferase: fadA5_1, fadA5_2, pcaF, paaJ_2.
- 3-Oxo-4,17-pregnadiene-20-carboxyl-CoA <=> 17-Hydroxy-3-oxo-4-pregnene-20-carboxyl-CoA. 3-Oxo-4,17-pregnadiene-20-carboxyl-CoA + H2O <=> 17-Hydroxy-3-oxo-4-pregnene-20-carboxyl-CoA (R13473, EC 4.2.1.-). Catalysed by 3-oxo-4,17-pregnadiene-20-carboxyl-CoA hydratase alpha subunit: JYK04_04290.
- 3-[(3aS,4S,5R,7aS)-5-Hydroxy-7a-methyl-1-oxooctahydro-1H-inden-4-yl]-3-oxopropanoyl-CoA <=> (3aS,4S,5R,7aS)-5-Hydroxy-7a-methyl-1-oxooctahydro-1H-indene-4-carboxyl-CoA + Acetyl-CoA. 3-[(3aS,4S,5R,7aS)-5-Hydroxy-7a-methyl-1-oxooctahydro-1H-inden-4-yl]-3-oxopropanoyl-CoA + CoA <=> (3aS,4S,5R,7aS)-5-Hydroxy-7a-methyl-1-oxooctahydro-1H-indene-4-carboxyl-CoA + Acetyl-CoA (R13479, EC 2.3.1.16). Catalysed by acetyl-CoA acyltransferase: fadA5_1, fadA5_2, pcaF, paaJ_2.
- (3aS,4S,5R,7aS)-5-Hydroxy-7a-methyl-1-oxooctahydro-1H-indene-4-carboxyl-CoA <=> (7aS)-7a-Methyl-1,5-dioxo-2,3,5,6,7,7a-hexahydro-1H-indene-4-carboxyl-CoA (R13480). Catalysed by hydroxylacyl dehydrogenase: fabG2.
- 9-Carboxy-6-methyl-3,7-dioxononanoyl-CoA <=> 7-Carboxy-4-methyl-5-oxoheptanoyl-CoA. 9-Carboxy-6-methyl-3,7-dioxononanoyl-CoA + CoA <=> 7-Carboxy-4-methyl-5-oxoheptanoyl-CoA + Acetyl-CoA (R13483, EC 2.3.1.16). Catalysed by acetyl-CoA acyltransferase: fadA5_1, fadA5_2, pcaF, paaJ_2.

[Other genes on the map]
- smtA (JYK04_06849): Succinyl-CoA--L-malate CoA-transferase alpha subunit [K01796; EC 5.1.99.4]
- echA8_2 (JYK04_02667): HIEC-CoA hydrolase [K28227; EC 4.1.-.-]

[Modules complete in this genome]
- Pentose phosphate pathway (Pentose phosphate cycle) (M00004)
- Pentose phosphate pathway, oxidative phase, glucose-6P => ribulose-5P (M00006)
- Pentose phosphate pathway, non-oxidative phase, fructose-6P => ribose-5P (M00007)
- Assimilatory sulfate reduction, sulfate => H2S (M00176)
- Phosphate acetyltransferase-acetate kinase pathway, acetyl-CoA => acetate (M00579)
- CAM (Crassulacean acid metabolism), dark (M00168)

[Related pathways]
- Glycolysis / Gluconeogenesis; Citrate cycle (TCA cycle); Pentose phosphate pathway; Fructose and mannose metabolism; Ascorbate and aldarate metabolism; Purine metabolism; Glycine, serine and threonine metabolism; Lysine biosynthesis; Lysine degradation; Tyrosine metabolism; Phenylalanine metabolism; Chlorocyclohexane and chlorobenzene degradation; Benzoate degradation; Fluorobenzoate degradation; Phosphonate and phosphinate metabolism; Inositol phosphate metabolism; Pyruvate metabolism; Xylene degradation; Toluene degradation; Chloroalkane and chloroalkene degradation; Naphthalene degradation; Aminobenzoate degradation; Glyoxylate and dicarboxylate metabolism; Nitrotoluene degradation; Styrene degradation; Methane metabolism; Carbon fixation by Calvin cycle; Other carbon fixation pathways; Vitamin B6 metabolism; Nicotinate and nicotinamide metabolism; Pinene, camphor and geraniol degradation; Nitrogen metabolism; Sulfur metabolism; Caprolactam degradation; Steroid degradation
